Methylglyoxal Metabolism in Alloiococcus otitis ATCC 51267
Subsystem of EMBL GEMs Alloiococcus otitis ATCC 51267, a genome-scale metabolic model of Alloiococcus otitis ATCC 51267. It holds 5 reactions and 5 genes.
The model file names no subsystems; reactions are grouped by the subsystem or pathway that their identifiers have in BiGG, VMH, KEGG or MetaCyc, so a group may be only a fragment of its pathway.

reaction | equation | compartment | EC | gene rule | PMID
Hydroxyacylglutathione hydrolase | H2O + (R)-S-Lactoylglutathione → Reduced glutathione + H+ + D-Lactate | cytosol | 3.1.2.6 | WP_003777913.1 or WP_003778478.1 | -
Methylglyoxal synthase | Dihydroxyacetone phosphate → Methylglyoxal + Phosphate | cytosol | 4.2.3.3 | none (spontaneous) | -
Aldose reductase (methylglyoxal) | H+ + Methylglyoxal + NADPH → Acetol + NADP+ | cytosol | 1.1.1.- | WP_003778161.1 | -
D-Lactaldehyde:NAD+ 1-oxidoreductase | H+ + Methylglyoxal + NADH → D-Lactaldehyde + NAD+ | cytosol | 1.1.1.79 | WP_003776180.1 or WP_003776191.1 | -
Lacaldehyde reductase (R-propane-1,2-diol forming) | H+ + D-Lactaldehyde + NADH ⇌ (R)-Propane-1,2-diol + NAD+ | cytosol | 1.1.1.77 | - | -